Murein Biosynthesis in an organism or community that the file does not name
Subsystem of SRR9206120.asm1 (Gibbons-Lab/2021_microbiome_course_data), a genome-scale metabolic model of an organism or community that the file does not name. It holds 11 reactions and 8 genes.
The model file names no subsystems; reactions are grouped by the subsystem or pathway that their identifiers have in BiGG, VMH, KEGG or MetaCyc, so a group may be only a fragment of its pathway.

1. Murein D,D-carboxypeptidase (murein5p3p) (periplasm) (MDDCP5pp), EC 3.4.16.4
   H2O + Two linked disacharide pentapeptide and tripeptide murein units (uncrosslinked, middle of chain) → D-Alanine + Two linked disacharide tetrapeptide and tripeptide murein units (uncrosslinked, middle of chain)  (periplasm)
   Genes: k141_108_28

2. Murein polymerizing transglycosylase (MPTG)
   2 Undecaprenyl-diphospho-N-acetylmuramoyl-(N-acetylglucosamine)-L-ala-D-glu-meso-2,6-diaminopimeloyl-D-ala-D-ala [cytosol] → 2 H+ [cytosol] + Two linked disacharide pentapeptide murein units (uncrosslinked, middle of chain) [periplasm] + 2 Undecaprenyl diphosphate [cytosol]
   Genes: k141_107_65 or k141_79_103 or k141_92_26 or (k141_107_65 and k141_92_26) or (k141_79_103 and k141_92_26) or (k141_92_26 and k141_96_78)

3. Murein crosslinking transpeptidase 1A:(A2pm->D-ala) (periplasm) (MCTP1App)
   Two linked disacharide pentapeptide murein units (uncrosslinked, middle of chain) → D-Alanine + Two disacharide linked murein units, pentapeptide crosslinked tetrapeptide (A2pm->D-ala) (middle of chain)  (periplasm)
   Genes: k141_107_65 or k141_64_9 or k141_92_21 or (k141_107_65 and k141_64_9)

4. Murein D,D-carboxypeptidase (murein5px4p) (periplasm) (MDDCP1pp), EC 3.4.16.4
   H2O + Two disacharide linked murein units, pentapeptide crosslinked tetrapeptide (A2pm->D-ala) (middle of chain) → D-Alanine + Two disacharide linked murein units, tetrapeptide corsslinked tetrapeptide (A2pm->D-ala) (middle of chain)  (periplasm)
   Genes: k141_108_28

5. Murein crosslinking transpeptidase 1B:(A2pm->A2pm) (periplasm) (MCTP1Bpp)
   Two linked disacharide pentapeptide murein units (uncrosslinked, middle of chain) → D-Alanyl-D-alanine + Two disacharide linked murein units, pentapeptide corsslinked tripeptide (A2pm->A2pm) (middle of chain)  (periplasm)
   Genes: k141_107_65 or k141_64_9

6. Murein L,D-carboxypeptidase (murein5px3p) (periplasm) (MLDCP3App), EC 3.4.17.13
   H2O + Two disacharide linked murein units, pentapeptide corsslinked tripeptide (A2pm->A2pm) (middle of chain) → D-Alanyl-D-alanine + Two disacharide linked murein units, tripeptide crosslinked tripeptide (A2pm->A2pm) (middle of chain)  (periplasm)

7. Murein D,D-carboxypeptidase (murein5p5p) (periplasm) (MDDCP3pp), EC 3.4.16.4
   H2O + Two linked disacharide pentapeptide murein units (uncrosslinked, middle of chain) → D-Alanine + Two linked disacharide pentapeptide and tetrapeptide murein units (uncrosslinked, middle of chain)  (periplasm)
   Genes: k141_108_28

8. Murein D,D-carboxypeptidase (murein5p4p) (periplasm) (MDDCP4pp), EC 3.4.16.4
   H2O + Two linked disacharide pentapeptide and tetrapeptide murein units (uncrosslinked, middle of chain) → D-Alanine + Two linked disacharide tetrapeptide murein units (uncrosslinked, middle of chain)  (periplasm)
   Genes: k141_108_28

9. Murein polymerizing transglycosylase 2 (three linked units) (MPTG2)
   Two linked disacharide pentapeptide murein units (uncrosslinked, middle of chain) [periplasm] + Undecaprenyl-diphospho-N-acetylmuramoyl-(N-acetylglucosamine)-L-ala-D-glu-meso-2,6-diaminopimeloyl-D-ala-D-ala [cytosol] → H+ [cytosol] + Three linked disacharide pentapeptide murein units (uncrosslinked, middle of chain) [periplasm] + Undecaprenyl diphosphate [cytosol]
   Genes: k141_107_65 or k141_33_15 or k141_79_103 or k141_92_26 or (k141_107_65 and k141_92_26) or (k141_79_103 and k141_92_26) or (k141_92_26 and k141_96_78)

10. Murein crosslinking transpeptidase 1A:(A2pm->D-ala) (periplasm) (MCTP2App)
   Three linked disacharide pentapeptide murein units (uncrosslinked, middle of chain) → 2 D-Alanine + Three disacharide linked murein units (pentapeptide crosslinked tetrapeptide (A2pm->D-ala) tetrapeptide corsslinked tetrapeptide (A2pm->D-ala)) (middle of chain)  (periplasm)
   Genes: k141_107_65 or k141_64_9 or k141_92_21 or (k141_107_65 and k141_64_9)

11. Murein D,D-carboxypeptidase (murein5px4px4p) (periplasm) (MDDCP2pp), EC 3.4.16.4
   H2O + Three disacharide linked murein units (pentapeptide crosslinked tetrapeptide (A2pm->D-ala) tetrapeptide corsslinked tetrapeptide (A2pm->D-ala)) (middle of chain) → D-Alanine + Three disacharide linked murein units (tetrapeptide crosslinked tetrapeptide (A2pm->D-ala) & tetrapeptide corsslinked tetrapeptide (A2pm->D-ala)) (middle of chain)  (periplasm)
   Genes: k141_108_28